One subsystem of R_reduced_model_CF_ZeLa_P4_Bio145 (LewisLabUCSD/iCHO3K), a genome-scale metabolic model of an organism or community that the file does not name: 76 reactions and 13 genes.

- h2o + keratan sulfate i → l-fucose + keratan sulfate i, degradation product 1 in the extracellular space. alpha-fucosidase, extracellular, encoded by Fuca2.
- h2o + keratan sulfate i → l-fucose + keratan sulfate i, degradation product 1 in the lysosome. alpha-fucosidase, lysosomal, encoded by Fuca1.
- h2o + keratan sulfate i, degradation product 1 → protein-linked asparagine residue (n-glycosylation site) + keratan sulfate i, degradation product 2 in the lysosome. glycosylasparaginase, lysosomal, encoded by Aga.
- h2o + keratan sulfate i, degradation product 2 → n-acetyl-d-glucosamine + keratan sulfate i, degradation product 3 in the lysosome. endo-beta-N-acetylglucosaminidase, lysosomal, no gene assigned.
- h2o + keratan sulfate i, degradation product 3 → n-acetylneuraminate + keratan sulfate i, degradation product 4 in the lysosome. sialidase, lysosomal, encoded by Ctsa and Glb1 and Galns and Neu1.
- h2o + keratan sulfate i, degradation product 4 → H+ + sulfate + keratan sulfate i, degradation product 5 in the lysosome. galactose-6-sulfate sulfatase, lysosomal, encoded by Ctsa and Glb1 and Galns and Neu1.
- 2 h2o + keratan sulfate i, degradation product 5 → 2 d-galactose + keratan sulfate i, degradation product 6 in the lysosome. beta-galactosidase, lysosomal, encoded by (Ctsa and Glb1 and Galns and Neu1) or (Ctsa and Glb1).
- 3 h2o + keratan sulfate i, degradation product 6 → 2 n-acetyl-d-glucosamine + H+ + sulfate + keratan sulfate i, degradation product 8 in the lysosome. Beta-N-Acetylhexosaminidase A, Lysosomal, encoded by Hexa or (Hexa and LOC100756663 and LOC100756951 and LOC100766960).
- h2o + keratan sulfate i, degradation product 8 → d-galactose + keratan sulfate i, degradation product 9 in the lysosome. beta-galactosidase, lysosomal, encoded by (Ctsa and Glb1 and Galns and Neu1) or (Ctsa and Glb1).
- 2 h2o + keratan sulfate i, degradation product 9 → n-acetyl-d-glucosamine + H+ + keratan sulfate i, degradation product 11 + sulfate in the lysosome. Beta-N-Acetylhexosaminidase A, Lysosomal, encoded by Hexa or (Hexa and LOC100756663 and LOC100756951 and LOC100766960).
- h2o + keratan sulfate i, degradation product 11 → d-galactose + keratan sulfate i, degradation product 12 in the lysosome. beta-galactosidase, lysosomal, encoded by (Ctsa and Glb1 and Galns and Neu1) or (Ctsa and Glb1).
- 2 h2o + keratan sulfate i, degradation product 12 → n-acetyl-d-glucosamine + H+ + sulfate + keratan sulfate i, degradation product 14 in the lysosome. Beta-N-Acetylhexosaminidase A, Lysosomal, encoded by Hexa or (Hexa and LOC100756663 and LOC100756951 and LOC100766960).
- h2o + keratan sulfate i, degradation product 14 → d-galactose + keratan sulfate i, degradation product 15 in the lysosome. beta-galactosidase, lysosomal, encoded by (Ctsa and Glb1 and Galns and Neu1) or (Ctsa and Glb1).
- 2 h2o + keratan sulfate i, degradation product 15 → n-acetyl-d-glucosamine + H+ + sulfate + keratan sulfate i, degradation product 17 in the lysosome. Beta-N-Acetylhexosaminidase A, Lysosomal, encoded by Hexa or (Hexa and LOC100756663 and LOC100756951 and LOC100766960).
- h2o + keratan sulfate i, degradation product 17 → d-galactose + keratan sulfate i, degradation product 18 in the lysosome. beta-galactosidase, lysosomal, encoded by (Ctsa and Glb1 and Galns and Neu1) or (Ctsa and Glb1).
- 2 h2o + keratan sulfate i, degradation product 18 → n-acetyl-d-glucosamine + H+ + sulfate + keratan sulfate i, degradation product 20 in the lysosome. Beta-N-Acetylhexosaminidase A, Lysosomal, encoded by Hexa or (Hexa and LOC100756663 and LOC100756951 and LOC100766960).
- h2o + keratan sulfate i, degradation product 20 → d-galactose + keratan sulfate i, degradation product 21 in the lysosome. beta-galactosidase, lysosomal, encoded by (Ctsa and Glb1 and Galns and Neu1) or (Ctsa and Glb1).
- 2 h2o + keratan sulfate i, degradation product 21 → n-acetyl-d-glucosamine + H+ + sulfate + keratan sulfate i, degradation product 23 in the lysosome. Beta-N-Acetylhexosaminidase A, Lysosomal, encoded by Hexa or (Hexa and LOC100756663 and LOC100756951 and LOC100766960).
- h2o + keratan sulfate i, degradation product 23 → d-galactose + keratan sulfate i, degradation product 24 in the lysosome. beta-galactosidase, lysosomal, encoded by (Ctsa and Glb1 and Galns and Neu1) or (Ctsa and Glb1).
- 2 h2o + keratan sulfate i, degradation product 24 → n-acetyl-d-glucosamine + H+ + sulfate + keratan sulfate i, degradation product 26 in the lysosome. Beta-N-Acetylhexosaminidase A, Lysosomal, encoded by Hexa or (Hexa and LOC100756663 and LOC100756951 and LOC100766960).
- h2o + keratan sulfate i, degradation product 26 → d-galactose + keratan sulfate i, degradation product 27 in the lysosome. beta-galactosidase, lysosomal, encoded by (Ctsa and Glb1 and Galns and Neu1) or (Ctsa and Glb1).
- 2 h2o + keratan sulfate i, degradation product 27 → n-acetyl-d-glucosamine + H+ + sulfate + keratan sulfate i, degradation product 29 in the lysosome. Beta-N-Acetylhexosaminidase A, Lysosomal, encoded by Hexa or (Hexa and LOC100756663 and LOC100756951 and LOC100766960).
- h2o + keratan sulfate i, degradation product 29 → d-galactose + keratan sulfate i, degradation product 30 in the lysosome. beta-galactosidase, lysosomal, encoded by (Ctsa and Glb1 and Galns and Neu1) or (Ctsa and Glb1).
- 2 h2o + keratan sulfate i, degradation product 30 → n-acetyl-d-glucosamine + H+ + sulfate + keratan sulfate i, degradation product 32 in the lysosome. Beta-N-Acetylhexosaminidase A, Lysosomal, encoded by Hexa or (Hexa and LOC100756663 and LOC100756951 and LOC100766960).
- h2o + keratan sulfate i, degradation product 32 → d-galactose + keratan sulfate i, degradation product 33 in the lysosome. beta-galactosidase, lysosomal, encoded by (Ctsa and Glb1 and Galns and Neu1) or (Ctsa and Glb1).
- 2 h2o + keratan sulfate i, degradation product 33 → n-acetyl-d-glucosamine + H+ + sulfate + keratan sulfate i, degradation product 35 in the lysosome. Beta-N-Acetylhexosaminidase A, Lysosomal, encoded by Hexa or (Hexa and LOC100756663 and LOC100756951 and LOC100766960).
- h2o + keratan sulfate i, degradation product 35 → d-galactose + keratan sulfate i, degradation product 36 in the lysosome. beta-galactosidase, lysosomal, encoded by (Ctsa and Glb1 and Galns and Neu1) or (Ctsa and Glb1).
- 2 h2o + keratan sulfate i, degradation product 36 → n-acetyl-d-glucosamine + H+ + sulfate + keratan sulfate i, degradation product 38 in the lysosome. Beta-N-Acetylhexosaminidase A, Lysosomal, encoded by Hexa or (Hexa and LOC100756663 and LOC100756951 and LOC100766960).
- h2o + keratan sulfate i, degradation product 38 → d-galactose + keratan sulfate i, degradation product 39 in the lysosome. beta-galactosidase, lysosomal, encoded by (Ctsa and Glb1 and Galns and Neu1) or (Ctsa and Glb1).
- h2o + keratan sulfate i, degradation product 39 → n-acetyl-d-glucosamine + keratan sulfate i, degradation product 40 in the lysosome. beta-N-acetylhexosaminidase, lysosomal, encoded by (Hexa and (LOC100756663 or LOC100756951 or LOC100766960)) or Hexa or LOC100756663 or LOC100756951 or LOC100766960.
- h2o + keratan sulfate i, degradation product 40 → d-galactose + keratan sulfate i, degradation product 41 in the lysosome. beta-galactosidase, lysosomal, encoded by (Ctsa and Glb1 and Galns and Neu1) or (Ctsa and Glb1).
- h2o + keratan sulfate i, degradation product 41 → n-acetyl-d-glucosamine + (alpha-d-mannosyl)2-beta-d-mannosyl-n-acetylglucosamine in the lysosome. beta-N-acetylhexosaminidase, lysosomal, encoded by (Hexa and (LOC100756663 or LOC100756951 or LOC100766960)) or Hexa or LOC100756663 or LOC100756951 or LOC100766960.
- h2o + keratan sulfate ii (core 2-linked), degradation product 1 ⇌ H+ + sulfate + keratan sulfate ii (core 2-linked), degradation product 2 in the lysosome. galactose-6-sulfate sulfatase, lysosomal, encoded by Ctsa and Glb1 and Galns and Neu1.
- 2 h2o + keratan sulfate ii (core 2-linked), degradation product 2 → 2 d-galactose + keratan sulfate ii (core 2-linked), degradation product 3 in the lysosome. beta-galactosidase, lysosomal, encoded by (Ctsa and Glb1 and Galns and Neu1) or (Ctsa and Glb1).
- 2 h2o + keratan sulfate ii (core 2-linked), degradation product 3 → n-acetyl-d-glucosamine + H+ + sulfate + keratan sulfate ii (core 2-linked), degradation product 5 in the lysosome. Beta-N-Acetylhexosaminidase A, Lysosomal, encoded by Hexa or (Hexa and LOC100756663 and LOC100756951 and LOC100766960).
- h2o + keratan sulfate ii (core 2-linked), degradation product 5 → d-galactose + keratan sulfate ii (core 2-linked), degradation product 6 in the lysosome. beta-galactosidase, lysosomal, encoded by (Ctsa and Glb1 and Galns and Neu1) or (Ctsa and Glb1).
- 2 h2o + keratan sulfate ii (core 2-linked), degradation product 6 → n-acetyl-d-glucosamine + H+ + sulfate + keratan sulfate ii (core 2-linked), degradation product 8 in the lysosome. Beta-N-Acetylhexosaminidase A, Lysosomal, encoded by Hexa or (Hexa and LOC100756663 and LOC100756951 and LOC100766960).
- h2o + keratan sulfate ii (core 2-linked), degradation product 8 → d-galactose + keratan sulfate ii (core 2-linked), degradation product 9 in the lysosome. beta-galactosidase, lysosomal, encoded by (Ctsa and Glb1 and Galns and Neu1) or (Ctsa and Glb1).
- h2o + keratan sulfate ii (core 2-linked), degradation product 9 → n-acetyl-d-glucosamine + f1alpha in the lysosome. beta-N-acetylhexosaminidase, lysosomal, encoded by (Hexa and (LOC100756663 or LOC100756951 or LOC100766960)) or Hexa or LOC100756663 or LOC100756951 or LOC100766960.
- h2o + f1alpha → d-galactose + core6 g in the lysosome. beta-galactosidase, lysosomal, encoded by (Ctsa and Glb1 and Galns and Neu1) or (Ctsa and Glb1).
- h2o + core6 g → n-acetyl-d-glucosamine + tn antigen g in the lysosome. N-acetylglucosaminidase, lysosomal, no gene assigned.
- H+ + tn antigen g + udp c9h11n2o12p2 → protein-linked serine residue (glycosaminoglycan attachment site) + udp-n-acetyl-d-galactosamine in the lysosome. Alpha-N-Acetylgalactosaminidase, encoded by Naga.
- H+ + tn antigen g + udp c9h11n2o12p2 → udp-n-acetyl-d-galactosamine + protein-linked serine or threonine residue (o-glycosylation site) in the lysosome. N-acetylgalactosaminidase, alpha-, encoded by Naga.
- h2o + keratan sulfate ii (core 2-linked), degradation product 3 ⇌ H+ + sulfate + keratan sulfate ii (core 2-linked), degradation product 4 in the lysosome. N-acetylglucosamine-6-sulfatase, lysosomal, encoded by Gns.
- h2o + keratan sulfate ii (core 2-linked), degradation product 4 → n-acetyl-d-glucosamine + keratan sulfate ii (core 2-linked), degradation product 5 in the lysosome. beta-N-acetylhexosaminidase, lysosomal, encoded by (Hexa and (LOC100756663 or LOC100756951 or LOC100766960)) or Hexa or LOC100756663 or LOC100756951 or LOC100766960.
- h2o + keratan sulfate ii (core 2-linked), degradation product 6 ⇌ H+ + sulfate + keratan sulfate ii (core 2-linked), degradation product 7 in the lysosome. N-acetylglucosamine-6-sulfatase, lysosomal, encoded by Gns.
- h2o + keratan sulfate ii (core 2-linked), degradation product 7 → n-acetyl-d-glucosamine + keratan sulfate ii (core 2-linked), degradation product 8 in the lysosome. beta-N-acetylhexosaminidase, lysosomal, encoded by (Hexa and (LOC100756663 or LOC100756951 or LOC100766960)) or Hexa or LOC100756663 or LOC100756951 or LOC100766960.
- h2o + keratan sulfate ii (core 4-linked), degradation product 1 ⇌ H+ + sulfate + keratan sulfate ii (core 4-linked), degradation product 2 in the lysosome. galactose-6-sulfate sulfatase, lysosomal, encoded by Ctsa and Glb1 and Galns and Neu1.
- 2 h2o + keratan sulfate ii (core 4-linked), degradation product 2 → 2 d-galactose + keratan sulfate ii (core 4-linked), degradation product 3 in the lysosome. beta-galactosidase, lysosomal, encoded by (Ctsa and Glb1 and Galns and Neu1) or (Ctsa and Glb1).
- 3 h2o + keratan sulfate ii (core 4-linked), degradation product 3 → 2 n-acetyl-d-glucosamine + H+ + sulfate + keratan sulfate ii (core 2-linked), degradation product 5 in the lysosome. Beta-N-Acetylhexosaminidase A, Lysosomal, encoded by Hexa or (Hexa and LOC100756663 and LOC100756951 and LOC100766960).
- h2o + keratan sulfate ii (core 4-linked), degradation product 3 ⇌ H+ + sulfate + keratan sulfate ii (core 4-linked), degradation product 4 in the lysosome. N-acetylglucosamine-6-sulfatase, lysosomal, encoded by Gns.
- 2 h2o + keratan sulfate ii (core 4-linked), degradation product 4 → 2 n-acetyl-d-glucosamine + keratan sulfate ii (core 2-linked), degradation product 5 in the lysosome. beta-N-acetylhexosaminidase, lysosomal, encoded by (Hexa and (LOC100756663 or LOC100756951 or LOC100766960)) or Hexa or LOC100756663 or LOC100756951 or LOC100766960.
- h2o + keratan sulfate i, degradation product 36 → H+ + sulfate + keratan sulfate i, degradation product 37 in the lysosome. N-acetylglucosamine-6-sulfatase, lysosomal, encoded by Gns.
- h2o + keratan sulfate i, degradation product 37 → n-acetyl-d-glucosamine + keratan sulfate i, degradation product 38 in the lysosome. beta-N-acetylhexosaminidase, lysosomal, encoded by (Hexa and (LOC100756663 or LOC100756951 or LOC100766960)) or Hexa or LOC100756663 or LOC100756951 or LOC100766960.
- h2o + keratan sulfate i, degradation product 33 → H+ + sulfate + keratan sulfate i, degradation product 34 in the lysosome. N-acetylglucosamine-6-sulfatase, lysosomal, encoded by Gns.
- h2o + keratan sulfate i, degradation product 34 → n-acetyl-d-glucosamine + keratan sulfate i, degradation product 35 in the lysosome. beta-N-acetylhexosaminidase, lysosomal, encoded by (Hexa and (LOC100756663 or LOC100756951 or LOC100766960)) or Hexa or LOC100756663 or LOC100756951 or LOC100766960.
- h2o + keratan sulfate i, degradation product 30 → H+ + sulfate + keratan sulfate i, degradation product 31 in the lysosome. N-acetylglucosamine-6-sulfatase, lysosomal, encoded by Gns.
- h2o + keratan sulfate i, degradation product 31 → n-acetyl-d-glucosamine + keratan sulfate i, degradation product 32 in the lysosome. beta-N-acetylhexosaminidase, lysosomal, encoded by (Hexa and (LOC100756663 or LOC100756951 or LOC100766960)) or Hexa or LOC100756663 or LOC100756951 or LOC100766960.
- h2o + keratan sulfate i, degradation product 27 → H+ + sulfate + keratan sulfate i, degradation product 28 in the lysosome. N-acetylglucosamine-6-sulfatase, lysosomal, encoded by Gns.
- h2o + keratan sulfate i, degradation product 28 → n-acetyl-d-glucosamine + keratan sulfate i, degradation product 29 in the lysosome. beta-N-acetylhexosaminidase, lysosomal, encoded by (Hexa and (LOC100756663 or LOC100756951 or LOC100766960)) or Hexa or LOC100756663 or LOC100756951 or LOC100766960.
- h2o + keratan sulfate i, degradation product 24 → H+ + sulfate + keratan sulfate i, degradation product 25 in the lysosome. N-acetylglucosamine-6-sulfatase, lysosomal, encoded by Gns.
- h2o + keratan sulfate i, degradation product 25 → n-acetyl-d-glucosamine + keratan sulfate i, degradation product 26 in the lysosome. beta-N-acetylhexosaminidase, lysosomal, encoded by (Hexa and (LOC100756663 or LOC100756951 or LOC100766960)) or Hexa or LOC100756663 or LOC100756951 or LOC100766960.
- h2o + keratan sulfate i, degradation product 21 → H+ + sulfate + keratan sulfate i, degradation product 22 in the lysosome. N-acetylglucosamine-6-sulfatase, lysosomal, encoded by Gns.
- h2o + keratan sulfate i, degradation product 22 → n-acetyl-d-glucosamine + keratan sulfate i, degradation product 23 in the lysosome. beta-N-acetylhexosaminidase, lysosomal, encoded by (Hexa and (LOC100756663 or LOC100756951 or LOC100766960)) or Hexa or LOC100756663 or LOC100756951 or LOC100766960.
- h2o + keratan sulfate i, degradation product 18 → H+ + sulfate + keratan sulfate i, degradation product 19 in the lysosome. N-acetylglucosamine-6-sulfatase, lysosomal, encoded by Gns.
- h2o + keratan sulfate i, degradation product 19 → n-acetyl-d-glucosamine + keratan sulfate i, degradation product 20 in the lysosome. beta-N-acetylhexosaminidase, lysosomal, encoded by (Hexa and (LOC100756663 or LOC100756951 or LOC100766960)) or Hexa or LOC100756663 or LOC100756951 or LOC100766960.
- h2o + keratan sulfate i, degradation product 15 → H+ + sulfate + keratan sulfate i, degradation product 16 in the lysosome. N-acetylglucosamine-6-sulfatase, lysosomal, encoded by Gns.
- h2o + keratan sulfate i, degradation product 16 → n-acetyl-d-glucosamine + keratan sulfate i, degradation product 17 in the lysosome. beta-N-acetylhexosaminidase, lysosomal, encoded by (Hexa and (LOC100756663 or LOC100756951 or LOC100766960)) or Hexa or LOC100756663 or LOC100756951 or LOC100766960.
- h2o + keratan sulfate i, degradation product 12 → H+ + sulfate + keratan sulfate i, degradation product 13 in the lysosome. N-acetylglucosamine-6-sulfatase, lysosomal, encoded by Gns.
- h2o + keratan sulfate i, degradation product 13 → n-acetyl-d-glucosamine + keratan sulfate i, degradation product 14 in the lysosome. beta-N-acetylhexosaminidase, lysosomal, encoded by (Hexa and (LOC100756663 or LOC100756951 or LOC100766960)) or Hexa or LOC100756663 or LOC100756951 or LOC100766960.
- h2o + keratan sulfate i, degradation product 9 → H+ + sulfate + keratan sulfate i, degradation product 10 in the lysosome. N-acetylglucosamine-6-sulfatase, lysosomal, encoded by Gns.
- h2o + keratan sulfate i, degradation product 10 → n-acetyl-d-glucosamine + keratan sulfate i, degradation product 11 in the lysosome. beta-N-acetylhexosaminidase, lysosomal, encoded by (Hexa and (LOC100756663 or LOC100756951 or LOC100766960)) or Hexa or LOC100756663 or LOC100756951 or LOC100766960.
- h2o + keratan sulfate i, degradation product 6 → H+ + sulfate + keratan sulfate i, degradation product 7 in the lysosome. N-acetylglucosamine-6-sulfatase, lysosomal, encoded by Gns.
- 2 h2o + keratan sulfate i, degradation product 7 → 2 n-acetyl-d-glucosamine + keratan sulfate i, degradation product 8 in the lysosome. beta-N-acetylhexosaminidase, lysosomal, encoded by (Hexa and (LOC100756663 or LOC100756951 or LOC100766960)) or Hexa or LOC100756663 or LOC100756951 or LOC100766960.
- h2o + keratan sulfate ii (core 2-linked) → n-acetylneuraminate + keratan sulfate ii (core 2-linked), degradation product 1 in the lysosome. sialidase, lysosomal, encoded by Ctsa and Glb1 and Galns and Neu1.
- h2o + keratan sulfate ii (core 4-linked) → n-acetylneuraminate + keratan sulfate ii (core 4-linked), degradation product 1 in the lysosome. sialidase, lysosomal, encoded by Ctsa and Glb1 and Galns and Neu1.

Genes: Naga, Hexa, LOC100756663, LOC100756951, LOC100766960, Fuca2, Fuca1, Ctsa, Glb1, Galns, Neu1, Aga, Gns

Subsystem: KERATAN SULFATE METABOLISM